Vitamin B2 metabolism in Blautia nov ERR1022339
Subsystem of AGORA2 Blautia nov ERR1022339, a genome-scale metabolic model of Blautia nov ERR1022339, version 2.01. It holds 3 reactions and 5 genes.

1. GTP diphosphokinase (GTPDPK), EC 2.7.6.5
   ATP + GTP => AMP + Guanosine 3-diphosphate 5-triphosphate + proton  (cytosol)
   Genes: ERR1022339.contigs.RAST.CDS.1925 or (ERR1022339.contigs.RAST.CDS.2864 or ERR1022339.contigs.RAST.CDS.2877 or ERR1022339.contigs.RAST.CDS.99)

2. Riboflavin Kinase (RBFK), EC 2.7.1.26
   ATP + Riboflavin => ADP + FMN + proton  (cytosol)
   Genes: ERR1022339.contigs.RAST.CDS.3437 and ERR1022339.contigs.RAST.CDS.3437

3. FMN Adenylyltransferase (FMNAT), EC 2.7.7.2
   ATP + FMN + proton => Flavin adenine dinucleotide oxidized + Diphosphate  (cytosol)
   Genes: ERR1022339.contigs.RAST.CDS.3437 and ERR1022339.contigs.RAST.CDS.3437